EMBL GEMs Prevotella disiens JCM 6334 ATCC 29426: Butanoate metabolism
Organism: Prevotella disiens JCM 6334 ATCC 29426
3 reactions and 3 genes.
The model file names no subsystems; reactions are grouped by the subsystem or pathway that their identifiers have in BiGG, VMH, KEGG or MetaCyc, so a group may be only a fragment of its pathway.

1. Butyrate kinase (BUTKr), EC 2.7.2.7
   ATP + Butyrate (n-C4:0) -> ADP + Butanoyl phosphate  (cytosol)
   Genes: buk [WP_021670392_1]

2. Phosphate butyryltransferase (PBUTT), EC 2.3.1.19
   Butanoyl-CoA + Phosphate <-> CoA + Butanoyl phosphate  (cytosol)
   Genes: DYI03_RS12460 [WP_021670393_1]

3. HCO3 equilibration reaction (HCO3E), EC 4.2.1.1
   CO2 + H2O <-> H+ + Bicarbonate  (cytosol)
   Genes: DYI03_RS01560 [WP_025064926_1] (can also be spontaneous)